Amino sugar and nucleotide sugar metabolism in Gardnerella vaginalis
Subsystem of 2702.502 (emmamglass/bacterialvaginosis_interactions), a genome-scale metabolic model of Gardnerella vaginalis. It holds 14 reactions and 8 genes.
The model file names no subsystems; reactions are grouped by the subsystem or pathway that their identifiers have in BiGG, VMH, KEGG or MetaCyc, so a group may be only a fragment of its pathway.
Gene identifiers with a prefix, such as vig:BKP57_05100, appear to be sequence matches in KEGG and can belong to other species.

reaction | equation | compartment | EC | gene rule | PMID
chitobiose N-acetylglucosaminohydrolase | Chitobiose + H2O ⇌ 2 N-Acetyl-beta-D-glucosamine | cytosol | 3.2.1.52 | vig:BKP57_05100 | -
UDP-N-acetylmuramate:NADP+ oxidoreductase | UDP-MurNAc + NADP ⇌ UDP-N-acetylglucosamine enolpyruvate + NADPH + H+ | cytosol | 1.1.1.158, 1.3.1.98 | gva:HMPREF0424_0240 | -
UDP-N-acetylmuramate:NADP+ oxidoreductase | UDP-MurNAc + NAD ⇌ NADH + H+ + UDP-N-acetylglucosamine enolpyruvate | cytosol | 1.1.1.158, 1.3.1.98 | gva:HMPREF0424_0240 | -
Protein-N(pai)-phosphohistidine:sugar N(pai)-phosphotransferase | N-Acetylmuramate + Protein N-pros-phosphohistidine ⇌ MurNAc 6-phosphate + Protein histidine | cytosol | 2.7.1.69 | - | -
Protein-N(pai)-phosphohistidine:sugar N(pai)-phosphotransferase | N-Acetyl-D-glucosamine + Protein N-pros-phosphohistidine ⇌ N-Acetyl-D-glucosamine 6-phosphate + Protein histidine | cytosol | 2.7.1.69 | - | -
N-Acetyl-D-glucosamine-6-phosphate amidohydrolase | N-Acetyl-D-glucosamine 6-phosphate + H2O ⇌ Acetate + D-Glucosamine phosphate | cytosol | 3.5.1.25 | gvg:HMPREF0421_20182 | -
D-Glucosamine-6-Phosphate Aminohydrolase (Ketol Isomerizing) | D-Glucosamine phosphate + H2O ⇌ NH3 + 6-O-phosphonato-beta-D-fructofuranose | cytosol | 3.5.99.6 | gvh:HMPREF9231_0060 | -
Phosphoglucosamine Mutase | D-Glucosamine phosphate ⇌ D-Glucosamine1-phosphate | cytosol | 5.4.2.10 | gva:HMPREF0424_1148 | -
Glucosamine-1-Phosphate N-Acetyltransferase | Acetyl-CoA + D-Glucosamine1-phosphate → CoA + H+ + N-Acetyl-D-glucosamine1-phosphate | cytosol | 2.3.1.157 | gva:HMPREF0424_1013 | -
Udp-N-Acetylglucosamine Diphosphorylase | N-Acetyl-D-glucosamine1-phosphate + UTP ⇌ UDP-N-acetylglucosamine + PPi | cytosol | 2.7.7.23 | gva:HMPREF0424_1013 | -
Phosphoenolpyruvate:Udp-N-Acetyl-D-Glucosamine 1-Carboxyvinyl-Transferase | UDP-N-acetylglucosamine + Phosphoenolpyruvate → UDP-N-acetylglucosamine enolpyruvate + Phosphate | cytosol | 2.5.1.7 | gva:HMPREF0424_0206 | -
N-Acetyl-D-glucosamine 6-phosphate 2-epimerase | N-Acetyl-D-glucosamine 6-phosphate ⇌ N-Acetylmannosamine 6-phosphate | cytosol | 5.1.3.9 | gvg:HMPREF0421_20175 | -
N-Acetyl-D-Glucosamine 2-Epimerase | N-Acetyl-D-glucosamine ⇌ N-Acetyl-D-mannosamine | cytosol | 2.7.1.59, 5.1.3.8 | - | -
N-Acetyl-D-Mannosamine N-Acetylmannosaminohydrolase | N-Acetyl-D-mannosamine + UDP ⇌ H2O + UDP-N-acetyl-D-mannosamine | cytosol | 3.2.1.-, 5.1.3.14 | - | -

Genes: gvh:HMPREF9231_0060, gvg:HMPREF0421_20182, vig:BKP57_05100, gva:HMPREF0424_1148, gva:HMPREF0424_1013, gva:HMPREF0424_0240, gva:HMPREF0424_0206, gvg:HMPREF0421_20175